Pathway: Integrated stress response (ISR) signaling pathway - Wolbachia endosymbiont of Zaprionus tsacasi
KEGG pathway wezt04156
Organism: Wolbachia endosymbiont of Zaprionus tsacasi (Prokaryotes > Bacteria > Alphaproteobacteria > Wolbachia)
The steps and any description are KEGG's general ones. This genome's genes are matched to them by orthology.
Only part of this genome's gene assignments is listed here.
Class: Cellular Processes > Cell growth and death

## Genes
* dnaK (R0F63_01385): molecular chaperone DnaK [K04043]
* groL (R0F63_04880): chaperonin GroEL [K04077; EC 5.6.1.7]
* htpG (R0F63_03140): molecular chaperone HtpG [K04079]
